Benzoate degradation - Vibrio cholerae O1 LMA3984-4
KEGG pathway vcl00362
Organism: Vibrio cholerae O1 LMA3984-4 (Prokaryotes > Bacteria > other Gammaproteobacteria > Vibrio)
The steps and any description are KEGG's general ones. This genome's genes are matched to them by orthology.
Only part of this genome's gene assignments is listed here.
Class: Metabolism > Xenobiotics biodegradation and metabolism

[Reactions]
* 3-Oxoadipyl-CoA => Succinyl-CoA + Acetyl-CoA. Succinyl-CoA + Acetyl-CoA <=> CoA + 3-Oxoadipyl-CoA (R00829, EC 2.3.1.16). Catalysed by acetyl-CoA acyltransferase: VCLMA_A0902, VCLMA_A2449.
* 3-Hydroxypimeloyl-CoA => 3-Oxopimeloyl-CoA. 3-Hydroxypimeloyl-CoA + NAD+ <=> 3-Oxopimeloyl-CoA + NADH + H+ (R05305, EC 1.1.1.35). Catalysed by 3-hydroxyacyl-CoA dehydrogenase / enoyl-CoA hydratase / 3-hydroxybutyryl-CoA epimerase: VCLMA_A0903; 3-hydroxyacyl-CoA dehydrogenase / enoyl-CoA hydratase / 3-hydroxybutyryl-CoA epimerase / enoyl-CoA isomerase: VCLMA_A2448.
* 3-Oxopimeloyl-CoA => Glutaryl-CoA. 3-Oxopimeloyl-CoA + CoA <=> Glutaryl-CoA + Acetyl-CoA (R05586, EC 2.3.1.16). Catalysed by acetyl-CoA acyltransferase: VCLMA_A0902, VCLMA_A2449.
* Crotonoyl-CoA => (S)-3-Hydroxybutanoyl-CoA. (S)-3-Hydroxybutanoyl-CoA <=> Crotonoyl-CoA + H2O (R03026, EC 4.2.1.17). Catalysed by 3-hydroxyacyl-CoA dehydrogenase / enoyl-CoA hydratase / 3-hydroxybutyryl-CoA epimerase: VCLMA_A0903; 3-hydroxyacyl-CoA dehydrogenase / enoyl-CoA hydratase / 3-hydroxybutyryl-CoA epimerase / enoyl-CoA isomerase: VCLMA_A2448.
* Acetoacetyl-CoA => Acetyl-CoA. 2 Acetyl-CoA <=> CoA + Acetoacetyl-CoA (R00238, EC 2.3.1.16, 2.3.1.9). Catalysed by acetyl-CoA C-acetyltransferase: VCLMA_B0477; acetyl-CoA acyltransferase: VCLMA_A0902, VCLMA_A2449.
* Glutaconyl-1-CoA => Crotonoyl-CoA. Glutaconyl-1-CoA <=> Crotonoyl-CoA + CO2 (R03028, EC 1.3.8.6, 7.2.4.5). Catalysed by carboxybiotin decarboxylase: VCLMA_A0704.
